One subsystem of AGORA2 Escherichia coli P0302293 2, a genome-scale metabolic model of Escherichia coli P0302293 2, version 2.01: 24 reactions and 36 genes.

1. acetaldehyde dehydrogenase (acetylating), EC 1.2.1.10
   Acetaldehyde + CoA + NAD+ <-> Acetyl-CoA + H+ + NADH  (cytosol)
   Genes: ECP03022932_RS17405 or ECP03022932_RS11155

2. Acetyl-CoA:carbon-dioxide ligase (ADP-forming), EC 6.4.1.2
   Acetyl-CoA + Carboxybiotin-carboxyl-carrier protein -> Holocarboxylase (biotin covalent bound to Lys residue of apoC) + Malonyl-CoA  (cytosol)
   Genes: ECP03022932_RS0125080 and ECP03022932_RS23000

3. Pyruvate-flavodoxin oxidoreductase (EC 1.2.7.-), EC 1.2.7.1
   Acetyl-CoA + CO2 + Reduced ferredoxin <-> CoA + Oxidized ferredoxin + H+ + Pyruvate  (cytosol)
   Genes: ECP03022932_RS16590

4. D-Lactate Dehydrogenase, EC 1.1.1.28
   D-lactate + NAD+ <-> H+ + NADH + Pyruvate  (cytosol)
   Genes: ECP03022932_RS12605 or ECP03022932_RS16580

5. pyruvate formate lyase, EC 2.3.1.54
   CoA + Pyruvate -> Acetyl-CoA + Formate  (cytosol)
   Genes: (ECP03022932_RS07450 or ECP03022932_RS19170 or ECP03022932_RS03140 or ECP03022932_RS19570) or (ECP03022932_RS03135 or ECP03022932_RS19175 or ECP03022932_RS19565)

6. phosphotransacetylase, EC 2.3.1.8
   Acetyl-CoA + phosphate <-> Acetyl phosphate + CoA  (cytosol)
   Genes: ECP03022932_RS11855

7. acetate kinase, EC 2.7.2.1
   Acetate + ATP <-> Acetyl phosphate + ADP  (cytosol)
   Genes: ECP03022932_RS07445 or ECP03022932_RS11860

8. acylphosphatase (2), EC 3.6.1.7
   Acetyl phosphate + H2O -> Acetate + H+ + phosphate  (cytosol)
   Genes: ECP03022932_RS18840

9. Formate-hydrogen lyase, EC 1.2.1.2, 1.12.1.2
   Formate + H+ -> CO2 + Hydrogen  (cytosol)

10. pyruvate oxidase, EC 1.2.2.2
   H2O + Pyruvate + Ubiquinone-8 -> Acetate + CO2 + Ubiquinol-8  (cytosol)
   Genes: ECP03022932_RS19330

11. 2-Oxogluterate synthase, EC 1.2.4.2, 1.8.1.4, 2.3.1.61
   CO2 + NADH + Succinyl-CoA -> 2-Oxoglutarate + CoA + NAD+  (cytosol)
   Genes: ECP03022932_RS20315 or ECP03022932_RS20310

12. alcohol dehydrogenase (glycerol), EC 1.1.1.1
   D-Glyceraldehyde + H+ + NADH <-> Glycerol + NAD+  (cytosol)
   Genes: ECP03022932_RS22100 or ECP03022932_RS05050 or ECP03022932_RS16150 or ECP03022932_RS01580 or ECP03022932_RS17405

13. Lactaldehyde Dehydrogenase, EC 1.2.1.22
   H2O + (S)-lactaldehyde + NAD+ -> 2 H+ + L-lactate + NADH  (cytosol)
   Genes: ECP03022932_RS05055 or ECP03022932_RS16435

14. L-Lactate dehydrogenase, irreversible
   2 Ferricytochrome c + L-lactate -> 2 Ferrocytochrome C + 2 H+ + Pyruvate  (cytosol)
   Genes: ECP03022932_RS04950

15. L-Lactate dehydrogenase (ubiquinone), EC 1.1.2.3
   L-lactate + Ubiquinone-8 -> Pyruvate + Ubiquinol-8  (cytosol)
   Genes: ECP03022932_RS04950

16. L-Lactate dehydrogenase (menaquinone), EC 1.1.2.3
   L-lactate + Menaquinone 8 -> Menaquinol 8 + Pyruvate  (cytosol)
   Genes: ECP03022932_RS04950

17. Malic Enzyme (NADP), EC 1.1.1.40
   L-malate + NADP+ -> CO2 + NADPH + Pyruvate  (cytosol)
   Genes: ECP03022932_RS11115

18. phosphoenolpyruvate carboxylase, reversible, EC 4.1.1.31
   H+ + Oxaloacetate + phosphate <-> CO2 + H2O + Phosphoenolpyruvate  (cytosol)
   Genes: ECP03022932_RS03115

19. Dihydroxyacetone phosphotransferase, EC 2.7.1.121
   glycerone + Phosphoenolpyruvate -> Dihydroxyacetone phosphate + Pyruvate  (cytosol)
   Genes: ECP03022932_RS17610 or ECP03022932_RS17610 or ECP03022932_RS17610 or ECP03022932_RS17605 or ECP03022932_RS17610 or ECP03022932_RS17600

20. Methylglyoxal Synthase, EC 4.2.3.3
   Dihydroxyacetone phosphate -> methylglyoxal + phosphate  (cytosol)
   Genes: ECP03022932_RS18870

21. Lactoylglutathione Lyase, EC 4.4.1.5
   Reduced glutathione + methylglyoxal -> (R)-S-lactoylglutathionate(1-)  (cytosol)
   Genes: ECP03022932_RS15140

22. Hydroxyacylglutathione Hydrolase, EC 3.1.2.6
   H2O + (R)-S-lactoylglutathionate(1-) -> Reduced glutathione + H+ + D-lactate  (cytosol)
   Genes: ECP03022932_RS22840

23. D-Lactate dehydrogenase irreversible, EC 1.1.2.4, 1.1.2.5
   2 Ferricytochrome c + D-lactate -> 2 Ferrocytochrome C + 2 H+ + Pyruvate  (cytosol)
   Genes: ECP03022932_RS12605 or ECP03022932_RS16580

24. D-lactate dehydrogenase, EC 1.1.2.4
   D-lactate + Ubiquinone-8 -> Pyruvate + Ubiquinol-8  (cytosol)
   Genes: ECP03022932_RS16580 or ECP03022932_RS12605

Genes: ECP03022932_RS17405, ECP03022932_RS11155, ECP03022932_RS0125080, ECP03022932_RS23000, ECP03022932_RS07445, ECP03022932_RS11860, ECP03022932_RS18840, ECP03022932_RS20315, ECP03022932_RS20310, ECP03022932_RS22100, ECP03022932_RS05050, ECP03022932_RS16150, ECP03022932_RS01580, ECP03022932_RS17610, ECP03022932_RS17605, ECP03022932_RS17600, ECP03022932_RS12605, ECP03022932_RS16580, ECP03022932_RS22840, ECP03022932_RS05055, ECP03022932_RS16435, ECP03022932_RS15140, ECP03022932_RS04950, ECP03022932_RS11115, ECP03022932_RS18870, ECP03022932_RS07450, ECP03022932_RS19170, ECP03022932_RS03140, ECP03022932_RS19570, ECP03022932_RS03135, ECP03022932_RS19175, ECP03022932_RS19565, ECP03022932_RS16590, ECP03022932_RS19330, ECP03022932_RS03115, ECP03022932_RS11855

Subsystem: Pyruvate metabolism